# Cardiolipin Biosynthesis CL(i-15:0/i-20:0/i-20:0/a-21:0) (PW615666)

Organism: Bos taurus
Category: Metabolic
Propagated by homology from PW502651

## Reactions among these elements
1. Dihydroxyacetone phosphate + NADH => Glycerol 3-phosphate + NAD; catalyst: Glycerol-3-phosphate dehydrogenase [NAD(+)], cytoplasmic (GPD1)
2. Isopentadecanoyl-CoA + Glycerol 3-phosphate => Coenzyme A + LysoPA(i-15:0/0:0); catalyst: Glycerol-3-phosphate acyltransferase

## Proteins
Glycerol-3-phosphate dehydrogenase [NAD(+)], cytoplasmic (GPD1, Q5EA88); Glycerol-3-phosphate dehydrogenase [NAD(+)], cytoplasmic (GPD1, Q2HJE6); Phosphatidate cytidylyltransferase 2 (CDS2, A0JNC1); CDP-diacylglycerol--glycerol-3-phosphate 3-phosphatidyltransferase, mitochondrial (PGS1, Q2KJ28); Glycerol-3-phosphate acyltransferase; 1-Acyl-sn-glycerol-3-phosphate acyltransferase epsilon; Phosphatidylglycerophosphatase and protein-tyrosine phosphatase 1; Cardiolipin synthase

## Genes in the diagram
GPAM, AGPAT4, PTPMT1, CRLS1

## Metabolites
CDP-DG(i-15:0/i-20:0); CDP-DG(i-20:0/a-21:0); Coenzyme A; Cytidine monophosphate; Cytidine triphosphate; Dihydroxyacetone phosphate; Glycerol 3-phosphate; Hydrogen Ion; Isoeicosanoyl-CoA; Isopentadecanoyl-CoA; LysoPA(i-15:0/0:0); NAD; NADH; PG(16:0/16:0); Phosphate; Pyrophosphate; Water

## Summary
Cardiolipin (CL) is an important component of the inner mitochondrial membrane where it constitutes about 20% of the total lipid composition. It is essential for the optimal function of numerous enzymes that are involved in mitochondrial energy metabolism (Wikipedia). Cardiolipin biosynthesis occurs mainly in the mitochondria, but there also exists an alternative synthesis route for CDP-diacylglycerol that takes place in the endoplasmic reticulum. This second route may supplement this pathway. All membrane-localized enzymes are coloured dark green in the image. First, dihydroxyacetone phosphate (or glycerone phosphate) from glycolysis is used by the cytosolic enzyme glycerol-3-phosphate dehydrogenase [NAD(+)] to synthesize sn-glycerol 3-phosphate. Second, the mitochondrial outer membrane enzyme glycerol-3-phosphate acyltransferase esterifies an acyl-group to the sn-1 position of sn-glycerol 3-phosphate to form 1-acyl-sn-glycerol 3-phosphate (lysophosphatidic acid or LPA). Third, the enzyme 1-acyl-sn-glycerol-3-phosphate acyltransferase converts LPA into phosphatidic acid (PA or 1,2-diacyl-sn-glycerol 3-phosphate) by esterifying an acyl-group to the sn-2 position of the glycerol backbone. PA is then transferred to the inner mitochondrial membrane to continue cardiolipin synthesis. Fourth, magnesium-dependent phosphatidate cytidylyltransferase catalyzes the conversion of PA into CDP-diacylglycerol. Fifth, CDP-diacylglycerol--glycerol-3-phosphate 3-phosphatidyltransferase synthesizes phosphatidylglycerophosphate (PGP). Sixth, phosphatidylglycerophosphatase and protein-tyrosine phosphatase dephosphorylates PGP to form phosphatidylglycerol (PG). Last, cardiolipin synthase catalyzes the synthesis of cardiolipin by transferring a phosphatidyl group from a second CDP-diacylglycerol to PG. It requires a divalent metal cation cofactor.